Purine metabolism in Bifidobacterium animalis subsp. lactis (strain DSM 10140 / JCM 10602 / LMG 18314)
Subsystem of Path2Models BMID000000141294, a genome-scale metabolic model of Bifidobacterium animalis subsp. lactis (strain DSM 10140 / JCM 10602 / LMG 18314). It holds 71 reactions and 46 genes.
The model assigns no subsystems; reactions are grouped by the KEGG pathway of their KEGG reaction, so a group may be only a fragment of its pathway. Arrows are two-way because the pipeline did not curate directions.

- pyruvate + ATP ⇌ H(+) + ADP + phosphoenolpyruvate in the intracellular. ATP:pyruvate 2-O-phosphotransferase (EC 2.7.1.40), encoded by pyk [Balat_0984]. KEGG R00200.
- H(+) + pyruvate + GTP ⇌ H(+) + GDP(2-) + phosphoenolpyruvate in the intracellular. GTP:pyruvate 2-O-phosphotransferase (EC 2.7.1.40), encoded by pyk [Balat_0984]. KEGG R00430.
- thioredoxin + GDP(2-) ⇌ thioredoxin disulfide + H2O + dGDP in the intracellular. 2'-Deoxyguanosine 5'-diphosphate:oxidized-thioredoxin 2'-oxidoreductase (EC 1.17.4.1), encoded by nrdF [Balat_0326] or nrdE [Balat_0327]. KEGG R02019.
- dGDP + ADP ⇌ ATP + dGMP(2-) in the intracellular. ATP:dGMP phosphotransferase (EC 2.7.4.12, 2.7.4.8), encoded by gmk [Balat_0628]. KEGG R02090.
- H2O + dGMP(2-) ⇌ 2'-deoxyguanosine + phosphate in the intracellular. 2'-Deoxyguanosine 5'-monophosphate phosphohydrolase (EC 3.1.3.2, 3.1.3.31, 3.1.3.5, 3.1.3.6, 3.6.1.11), encoded by BALAT_RS02310 [Balat_0464]. KEGG R01968.
- H(+) + dGMP(2-) + ADP ⇌ ATP + 2'-deoxyguanosine in the intracellular. ATP:deoxyguanosine 5'-phosphotransferase (EC 2.7.1.113, 2.7.1.74), encoded by BALAT_RS02310 [Balat_0464]. KEGG R01967.
- H2O + dGTP(3-) ⇌ H(+) + diphosphate(3-) + dGMP(2-) in the intracellular. 2'-Deoxyguanosine 5'-triphosphate diphosphohydrolase (EC 3.5.4.25, 3.6.1.-, 3.6.1.19, 3.6.1.23, 3.6.1.55, 3.6.1.56), encoded by BALAT_RS01430 [Balat_0287]. KEGG R01855.
- H2O + L-glutamine zwitterion + 5-phosphoribosyl diphosphate ⇌ diphosphate(3-) + 5-phosphonato-D-ribosylaminium(1-) + L-glutamate in the intracellular. 5-phosphoribosylamine:diphosphate phospho-alpha-D-ribosyltransferase (glutamate-amidating) (EC 2.4.2.14), encoded by purF [Balat_0596]. KEGG R01072.
- H2O + 5'-xanthylate(2-) + ATP + L-glutamine zwitterion ⇌ 2 H(+) + diphosphate(3-) + GMP(3-) + AMP + L-glutamate in the intracellular. Xanthosine-5'-phosphate:L-glutamine amido-ligase (AMP-forming) (EC 6.3.4.1, 6.3.5.2), encoded by guaA [Balat_0970]. KEGG R01231.
- H2O + ATP + L-glutamine zwitterion + N(2)-formyl-N(1)-(5-phospho-D-ribosyl)glycinamide(2-) ⇌ H(+) + 2-(Formamido)-N1-(5-prime-phosphoribosyl)acetamidine + ADP + L-glutamate + phosphate in the intracellular. 5'-Phosphoribosylformylglycinamide:L-glutamine amido-ligase (ADP-forming) (EC 6.3.5.3), encoded by BALAT_RS03025 [Balat_0610]. KEGG R04463.
- H(+) + ATP + 2-(Formamido)-N1-(5-prime-phosphoribosyl)acetamidine ⇌ H(+) + 5-amino-1-(5-phosphonato-D-ribosyl)imidazol-3-ium + ADP + phosphate in the intracellular. 2-(Formamido)-N1-(5-phosphoribosyl)acetamidine cyclo-ligase (ADP-forming) (EC 6.3.3.1), encoded by purM [Balat_0595]. KEGG R04208.
- 2 H(+) + 5-carboxylatoamino-1-(5-O-phosphonato-D-ribosyl)imidazole(3-) + ADP + phosphate ⇌ ATP + 5-amino-1-(5-phosphonato-D-ribosyl)imidazol-3-ium + bicarbonate in the intracellular. 5-amino-1-(5-phospho-D-ribosyl)imidazole:carbon-dioxide ligase (ADP-forming) (EC 6.3.4.18), encoded by purK [Balat_0590]. KEGG R07404.
- 2 H(+) + diphosphate(3-) + GMP(3-) + AMP ⇌ NH4(+) + 5'-xanthylate(2-) + ATP in the intracellular. Xanthosine-5'-phosphate:ammonia ligase (AMP-forming) (EC 6.3.4.1, 6.3.5.2), encoded by guaA [Balat_0970]. KEGG R01230.
- H(+) + H2O + 2'-deoxyadenosine ⇌ NH4(+) + 2'-deoxyinosine in the intracellular. Deoxyadenosine aminohydrolase (EC 3.5.4.17, 3.5.4.4), encoded by BALAT_RS04740 [Balat_0959]. KEGG R02556.
- H(+) + H2O + adenosine ⇌ NH4(+) + inosine in the intracellular. Adenosine aminohydrolase (EC 3.5.4.4), encoded by BALAT_RS04740 [Balat_0959]. KEGG R01560.
- inosine + phosphate ⇌ IMP(2-) + H2O in the intracellular. Inosine 5'-monophosphate phosphohydrolase (EC 3.1.3.1, 3.1.3.31, 3.1.3.5), encoded by BALAT_RS02310 [Balat_0464]. KEGG R01126.
- H(+) + IMP(2-) + L-aspartate(1-) + GTP ⇌ 2 H(+) + GDP(2-) + N(6)-(1,2-dicarboxylatoethyl)-AMP(4-) + phosphate in the intracellular. IMP:L-aspartate ligase (GDP-forming) (EC 6.3.4.4), encoded by BALAT_RS00640 [Balat_0129]. KEGG R01135.
- AMP + fumarate(2-) ⇌ N(6)-(1,2-dicarboxylatoethyl)-AMP(4-) in the intracellular. N6-(1,2-dicarboxyethyl)AMP AMP-lyase (fumarate-forming) (EC 4.3.2.2), encoded by purB [Balat_0644]. KEGG R01083.
- H(+) + GMP(3-) + ATP ⇌ GDP(2-) + ADP in the intracellular. ATP:GMP phosphotransferase (EC 2.7.4.8), encoded by gmk [Balat_0628]. KEGG R00332.
- A 3'-phosphopolynucleotide + phosphate ⇌ GDP(2-) + A 3'-phosphopolynucleotide in the intracellular. polyribonucleotide:phosphate guanylyltransferase (EC 2.7.7.8), encoded by BALAT_RS01610 [Balat_0323]. KEGG R00439.
- A 3'-phosphopolynucleotide + phosphate ⇌ A 3'-phosphopolynucleotide + ADP in the intracellular. polyribonucleotide:phosphate adenylyltransferase (EC 2.7.7.8), encoded by BALAT_RS01610 [Balat_0323]. KEGG R00437.
- ATP + A 3'-phosphopolynucleotide ⇌ diphosphate(3-) + A 3'-phosphopolynucleotide in the intracellular. ATP:polynucleotide adenylyltransferase (EC 2.7.7.19, 2.7.7.48, 2.7.7.6), encoded by BALAT_RS02030 [Balat_0408] or rpoZ [Balat_0630] or BALAT_RS06650 [Balat_1342] or rpoB [Balat_1343]. KEGG R00435.
- A 3'-phosphopolynucleotide + GTP ⇌ diphosphate(3-) + A 3'-phosphopolynucleotide in the intracellular. GTP:RNA guanylyltransferase (DNA-directed) (EC 2.7.7.48, 2.7.7.6), encoded by BALAT_RS02030 [Balat_0408] or rpoZ [Balat_0630] or BALAT_RS06650 [Balat_1342] or rpoB [Balat_1343]. KEGG R00441.
- diphosphate(3-) + DNA ⇌ dATP + DNA in the intracellular. Deoxyadenosine 5'-triphosphate:DNA deoxynucleotidyltransferase (DNA-directed) (EC 2.7.7.7), encoded by dnaN [Balat_0002] or dnaX [Balat_0211] or BALAT_RS01110 [Balat_0223] or holA [Balat_0757] or polA [Balat_0980] or dnaE [Balat_1226] or BALAT_RS06330 [Balat_1276]. KEGG R00375.
- thioredoxin + ATP ⇌ thioredoxin disulfide + H2O + dATP in the intracellular. 2'-Deoxyadenosine 5'-triphosphate:oxydized-thioredoxin 2'-oxidoreductase (EC 1.17.4.2), encoded by nrdD [Balat_1315]. KEGG R02014.
- pyruvate + dATP ⇌ H(+) + dADP + phosphoenolpyruvate in the intracellular. dATP:pyruvate 2-O-phosphotransferase (EC 2.7.1.40), encoded by pyk [Balat_0984]. KEGG R01138.
- thioredoxin + ADP ⇌ thioredoxin disulfide + H2O + dADP in the intracellular. 2'-Deoxyadenosine 5'-diphosphate:oxidized-thioredoxin 2'-oxidoreductase (EC 1.17.4.1), encoded by nrdF [Balat_0326] or nrdE [Balat_0327]. KEGG R02017.
- dADP + ADP ⇌ ATP + dAMP in the intracellular. ATP:dAMP phosphotransferase (EC 2.7.4.11, 2.7.4.3), encoded by BALAT_RS02010 [Balat_0403]. KEGG R01547.
- H2O + dAMP ⇌ 2'-deoxyadenosine + phosphate in the intracellular. 2'-Deoxyadenosine 5'-monophosphate phosphohydrolase (EC 3.1.3.5), encoded by BALAT_RS02310 [Balat_0464]. KEGG R02088.
- H(+) + dAMP + ADP ⇌ ATP + 2'-deoxyadenosine in the intracellular. ATP:deoxyadenosine 5'-phosphotransferase (EC 2.7.1.74, 2.7.1.76), encoded by BALAT_RS02310 [Balat_0464]. KEGG R02089.
- ATP + dADP ⇌ dATP + ADP in the intracellular. ATP:dADP phosphotransferase (EC 2.7.4.6), encoded by pyk [Balat_0984]. KEGG R01137.
- thioredoxin + GTP ⇌ thioredoxin disulfide + H2O + dGTP(3-) in the intracellular. 2'-Deoxyguanosine 5'-triphosphate:oxydized-thioredoxin 2'-oxidoreductase (EC 1.17.4.2), encoded by nrdD [Balat_1315]. KEGG R02020.
- diphosphate(3-) + DNA ⇌ dGTP(3-) + DNA in the intracellular. Deoxyguanosine 5'-triphosphate:DNA deoxynucleotidyltransferase (DNA-directed) (EC 2.7.7.7), encoded by dnaN [Balat_0002] or dnaX [Balat_0211] or BALAT_RS01110 [Balat_0223] or holA [Balat_0757] or polA [Balat_0980] or dnaE [Balat_1226] or BALAT_RS06330 [Balat_1276]. KEGG R00376.
- pyruvate + dGTP(3-) ⇌ H(+) + dGDP + phosphoenolpyruvate in the intracellular. dGTP:pyruvate 2-O-phosphotransferase (EC 2.7.1.40), encoded by pyk [Balat_0984]. KEGG R01858.
- H(+) + ATP + dGDP ⇌ dGTP(3-) + ADP in the intracellular. ATP:dGDP phosphotransferase (EC 2.7.4.6), encoded by pyk [Balat_0984]. KEGG R01857.
- adenine + 5-phosphoribosyl diphosphate ⇌ diphosphate(3-) + AMP in the intracellular. AMP:diphosphate phospho-D-ribosyltransferase (EC 2.4.2.7, 2.4.2.8), encoded by BALAT_RS04030 [Balat_0818]. KEGG R00190.
- hypoxanthine + 5-phosphoribosyl diphosphate ⇌ diphosphate(3-) + IMP(2-) in the intracellular. IMP:diphosphate phospho-D-ribosyltransferase (EC 2.4.2.8), encoded by hpt [Balat_0498]. KEGG R01132.
- H(+) + NADH(2-) + 5'-xanthylate(2-) ⇌ IMP(2-) + H2O + NAD(+) in the intracellular. IMP:NAD+ oxidoreductase (EC 1.1.1.205), encoded by guaB [Balat_0528] or BALAT_RS03795 [Balat_0769]. KEGG R01130.
- H2O + ITP(3-) ⇌ H(+) + diphosphate(3-) + IMP(2-) in the intracellular. Inosine 5'-triphosphate pyrophosphohydrolase (EC 3.6.1.-, 3.6.1.19, 3.6.1.8), encoded by BALAT_RS01430 [Balat_0287]. KEGG R00720.
- IMP(2-) + H2O ⇌ 5-formamido-1-(5-phospho-D-ribosyl)imidazole-4-carboxamide(2-) in the intracellular. IMP 1,2-hydrolase (decyclizing) (EC 2.1.2.3, 3.5.4.10), encoded by purH [Balat_0814]. KEGG R01127.
- 10-formyltetrahydrofolate(2-) + 5-amino-1-(5-phospho-D-ribosyl)imidazole-4-carboxamide(2-) ⇌ 5-formamido-1-(5-phospho-D-ribosyl)imidazole-4-carboxamide(2-) + (6S)-5,6,7,8-tetrahydrofolate in the intracellular. 10-Formyltetrahydrofolate:5'-phosphoribosyl-5-amino-4-imidazolecarboxamide formyltransferase (EC 2.1.2.3), encoded by purH [Balat_0814] or BALAT_RS01135 [Balat_0228] or purT [Balat_0612]. KEGG R04560.
- ATP + 5-amino-1-(5-phospho-D-ribosyl)imidazole-4-carboxamide(2-) + formate ⇌ 5-formamido-1-(5-phospho-D-ribosyl)imidazole-4-carboxamide(2-) + ADP + phosphate in the intracellular. 5-formaminoimidazole-4-carboxamide-1-beta-D-ribofuranosyl 5'-monophosphate synthetase (EC 6.3.4.-), encoded by purH [Balat_0814]. KEGG R06975.
- H(+) + N(2)-formyl-N(1)-(5-phospho-D-ribosyl)glycinamide(2-) + (6S)-5,6,7,8-tetrahydrofolate ⇌ 10-formyltetrahydrofolate(2-) + N(1)-(5-phospho-D-ribosyl)glycinamide(1-) in the intracellular. 10-Formyltetrahydrofolate:5'-phosphoribosylglycinamide formyltransferase (EC 2.1.2.2), encoded by purT [Balat_0612] or BALAT_RS01135 [Balat_0228] or purH [Balat_0814]. KEGG R04325.
- H(+) + N(1)-(5-phospho-D-ribosyl)glycinamide(1-) + ADP + phosphate ⇌ glycine + ATP + 5-phosphonato-D-ribosylaminium(1-) in the intracellular. 5-Phospho-D-ribosylamine:glycine ligase (ADP-forming) (EC 6.3.4.13), encoded by purD [Balat_0594]. KEGG R04144.
- hypoxanthine + D-ribose 5-phosphate ⇌ IMP(2-) + H2O in the intracellular. 5'-Inosinate phosphoribohydrolase (EC 3.2.2.12), encoded by hpt [Balat_0498]. KEGG R01128.
- 9H-xanthine + 5-phosphoribosyl diphosphate ⇌ diphosphate(3-) + 5'-xanthylate(2-) in the intracellular. XMP:pyrophosphate phosphoribosyltransferase (EC 2.4.2.22, 2.4.2.8), encoded by hpt [Balat_0498] or BALAT_RS04675 [Balat_0946]. KEGG R02142.
- guanine + 5-phosphoribosyl diphosphate ⇌ diphosphate(3-) + GMP(3-) in the intracellular. GMP:diphosphate 5-phospho-alpha-D-ribosyltransferase (EC 2.4.2.22, 2.4.2.7, 2.4.2.8), encoded by hpt [Balat_0498] or BALAT_RS04675 [Balat_0946] or BALAT_RS04030 [Balat_0818]. KEGG R01229.
- guanosine + phosphate ⇌ GMP(3-) + H2O in the intracellular. Guanosine 5'-monophosphate phosphohydrolase (EC 3.1.3.1, 3.1.3.2, 3.1.3.25, 3.1.3.31, 3.1.3.5, 3.1.3.6, 3.6.1.11), encoded by BALAT_RS02310 [Balat_0464]. KEGG R01227.
- H2O + GTP ⇌ H(+) + diphosphate(3-) + GMP(3-) in the intracellular. GTP diphosphohydrolase (diphosphate-forming) (EC 3.5.4.25, 3.6.1.19, 3.6.1.55, 3.6.1.8, 3.6.1.9), encoded by BALAT_RS01430 [Balat_0287]. KEGG R00426.
- H(+) + diphosphate(3-) + 5'-xanthylate(2-) ⇌ XTP(3-) + H2O in the intracellular. XTP pyrophosphohydrolase (EC 3.6.1.-, 3.6.1.19), encoded by BALAT_RS01430 [Balat_0287]. KEGG R02720.
- dITP + H2O ⇌ H(+) + diphosphate(3-) + dIMP in the intracellular. 2'-Deoxyinosine-5'-triphosphate pyrophosphohydrolase (EC 3.6.1.-, 3.6.1.19), encoded by BALAT_RS01430 [Balat_0287]. KEGG R03531.
- 5-phosphoribosyl diphosphate + 5-amino-4-imidazolecarboxyamide ⇌ diphosphate(3-) + 5-amino-1-(5-phospho-D-ribosyl)imidazole-4-carboxamide(2-) in the intracellular. 1-(5'-Phosphoribosyl)-5-amino-4-imidazolecarboxamide:pyrophosphate phosphoribosyltransferase (EC 2.4.2.7), encoded by BALAT_RS04030 [Balat_0818]. KEGG R04378.
- (2S)-2-[5-amino-1-(5-O-phosphonato-beta-D-ribosyl)imidazole-4-carboxamido]succinate ⇌ 5-amino-1-(5-phospho-D-ribosyl)imidazole-4-carboxamide(2-) + fumarate(2-) in the intracellular. 1-(5'-Phosphoribosyl)-5-amino-4-(N-succinocarboxamide)-imidazole AMP-lyase (EC 4.3.2.2), encoded by purB [Balat_0644]. KEGG R04559.
- H2O + 5'-xanthylate(2-) ⇌ xanthosine + phosphate in the intracellular. Xanthosine 5'-phosphate phosphohydrolase (EC 3.1.3.5), encoded by BALAT_RS02310 [Balat_0464]. KEGG R02719.
- H2O + xanthosine ⇌ 9H-xanthine + beta-D-ribose in the intracellular. Xanthosine ribohydrolase (EC 3.2.2.1), encoded by uriH [Balat_1438]. KEGG R02143.
- H2O + adenosine ⇌ adenine + beta-D-ribose in the intracellular. Adenosine ribohydrolase (EC 3.2.2.1, 3.2.2.7, 3.2.2.8), encoded by uriH [Balat_1438]. KEGG R01245.
- H2O + inosine ⇌ hypoxanthine + beta-D-ribose in the intracellular. Inosine ribohydrolase (EC 3.2.2.1, 3.2.2.2, 3.2.2.8), encoded by uriH [Balat_1438]. KEGG R01770.
- H2O + guanosine ⇌ guanine + beta-D-ribose in the intracellular. Guanosine ribohydrolase (EC 3.2.2.1, 3.2.2.2, 3.2.2.8), encoded by uriH [Balat_1438]. KEGG R01677.
- adenosine + phosphate ⇌ adenine + alpha-D-ribose 1-phosphate(2-) in the intracellular. Adenosine:phosphate alpha-D-ribosyltransferase (EC 2.4.2.1, 2.4.2.28), encoded by uriH [Balat_1438]. KEGG R01561.
- alpha-D-ribose 1-phosphate(2-) ⇌ D-ribose 5-phosphate in the intracellular. D-Ribose 1,5-phosphomutase (EC 5.4.2.2, 5.4.2.7), encoded by pgm [Balat_0425]. KEGG R01057.
- H(+) + AMP + 5-phosphoribosyl diphosphate ⇌ ATP + D-ribose 5-phosphate in the intracellular. ATP:D-ribose-5-phosphate diphosphotransferase (EC 2.7.6.1), encoded by BALAT_RS03665 [Balat_0742] or BALAT_RS07410 [Balat_1500]. KEGG R01049.
- H2O + ADP-D-ribose ⇌ 2 H(+) + AMP + D-ribose 5-phosphate in the intracellular. ADP-ribose ribophosphohydrolase (EC 3.6.1.-, 3.6.1.13, 3.6.1.21, 3.6.1.53), encoded by BALAT_RS04850 [Balat_0982]. KEGG R01054.
- H(+) + GTP + ADP ⇌ ATP + GDP(2-) in the intracellular. ATP:GDP phosphotransferase (EC 2.7.4.6, 2.7.4.8), encoded by pyk [Balat_0984]. KEGG R00330.
- H(+) + (2S)-2-[5-amino-1-(5-O-phosphonato-beta-D-ribosyl)imidazole-4-carboxamido]succinate + ADP + phosphate ⇌ ATP + L-aspartate(1-) + 5-amino-1-(5-phosphonato-D-ribosyl)imidazole-4-carboxylate in the intracellular. 1-(5-Phosphoribosyl)-5-amino-4-carboxyimidazole:L-aspartate ligase (ADP-forming) (EC 6.3.2.6), encoded by purC [Balat_0611]. KEGG R04591.
- 5-amino-1-(5-phosphonato-D-ribosyl)imidazole-4-carboxylate ⇌ 5-carboxylatoamino-1-(5-O-phosphonato-D-ribosyl)imidazole(3-) in the intracellular. 5-carboxyamino-1-(5-phospho-D-ribosyl)imidazole carboxymutase (EC 5.4.99.18), encoded by purE [Balat_0589]. KEGG R07405.
- AMP + ATP ⇌ 2 ADP in the intracellular. ATP:AMP phosphotransferase (EC 2.7.4.3), encoded by BALAT_RS02010 [Balat_0403]. KEGG R00127.
- 2 H(+) + guanosine 3',5'-bis(diphosphate) + phosphate ⇌ H(+) + guanosine 3'-diphosphate 5'-triphosphate + H2O in the intracellular. guanosine 3'-diphosphate 5'-triphosphate 5'-phosphohydrolase (EC 3.6.1.11, 3.6.1.40), encoded by BALAT_RS05010 [Balat_1014]. KEGG R03409.
- H(+) + AMP + guanosine 3'-diphosphate 5'-triphosphate ⇌ ATP + GTP in the intracellular. ATP:GTP 3'-diphosphotransferase (EC 2.7.6.5), encoded by BALAT_RS05390 [Balat_1091]. KEGG R00429.
- ATP + ADP ⇌ ATP + ADP in the intracellular. ATP:ADP phosphatransferase (EC 2.4.2.12, 2.7.4.6, 3.6.4.10), encoded by pyk [Balat_0984]. KEGG R00124.
- H(+) + AMP + ADP ⇌ adenosine + ATP in the intracellular. ATP:adenosine 5'-phosphotransferase (EC 2.7.1.20, 2.7.1.74), encoded by BALAT_RS02310 [Balat_0464]. KEGG R00185.
- adenosine + phosphate ⇌ AMP + H2O in the intracellular. Adenosine 5'-monophosphate phosphohydrolase (EC 3.1.3.1, 3.1.3.2, 3.1.3.31, 3.1.3.5, 3.1.3.6, 3.6.1.11, 3.6.1.5, 3.6.1.9), encoded by BALAT_RS02310 [Balat_0464]. KEGG R00183.

Genes: pyk, BALAT_RS03665, BALAT_RS07410, pgm, nrdF, nrdE, purF, purD, purT, BALAT_RS01135, purH, purM, purB, purC, BALAT_RS01610, BALAT_RS02030, rpoZ, BALAT_RS06650, rpoB, nrdD, dnaN, dnaX, BALAT_RS01110, holA, polA, dnaE, BALAT_RS06330, BALAT_RS02010, BALAT_RS00640, BALAT_RS02310, BALAT_RS04030, BALAT_RS04740, uriH, guaB, BALAT_RS03795, guaA, hpt, BALAT_RS04675, gmk, BALAT_RS05010, BALAT_RS05390, BALAT_RS03025, BALAT_RS01430, BALAT_RS04850, purK, purE